GCA_002925905.1 (dienerlab/2026_strain_course): NAD biosynthesis from 2-amino-3-carboxymuconate semialdehyde
Organism: an organism or community that the file does not name
4 reactions and 4 genes.

1. ATP:nicotinamide-nucleotide adenylyltransferase (rxn00105_c0), EC 2.7.7.1
   ATP + Nicotinamide ribonucleotide <=> PPi + NAD  (cytosol)
   Genes: PRDB01000001_1_938 or PRDB01000008_1_96

2. Nicotinate-nucleotide:pyrophosphate phosphoribosyltransferase (carboxylating) (rxn02402_c0), EC 2.4.2.19
   H+ + PRPP + Quinolinate => PPi + CO2 + Nicotinate ribonucleotide  (cytosol)
   Genes: PRDB01000001_1_1071

3. ATP:nicotinamide-nucleotide adenylyltransferase (rxn02155_c0), EC 2.7.7.1
   ATP + Nicotinate ribonucleotide <=> PPi + Deamido-NAD  (cytosol)
   Genes: PRDB01000001_1_938 or PRDB01000008_1_96

4. deamido-NAD+:ammonia ligase (AMP-forming) (rxn00138_c0), EC 6.3.1.5
   NH3 + ATP + Deamido-NAD => PPi + 2 H+ + AMP + NAD  (cytosol)
   Genes: PRDB01000021_1_86

Genes: PRDB01000001_1_938, PRDB01000008_1_96, PRDB01000021_1_86, PRDB01000001_1_1071